Generated by homology with MetaCyc database (JunGeng/Microbiota-D3): 3-hydroxypropanoate cycle
Organism: Dorea formicigenerans ATCC 27755
3 reactions and 3 genes.

1. propionyl-CoA carboxylase;propionyl CoA carboxylase, EC 6.4.1.3
   ATP + hydrogencarbonate + propanoyl-CoA <-> ADP + (S)-methylmalonyl-CoA + H+ + phosphate  (system)
   Genes: NQ560_RS07210 [WP_005332916.1]

2. acetyl-CoA carboxyltransferase;acetyl-CoA carboxylase;acetyl-CoA carboxytransferase;acetyl/propionyl-coa carboxylase alpha chain;Biotin carboxylase;acetyl CoA carboxytransferase, EC 2.1.3.15
   acetyl-CoA + a [BCCP dimer]-N6-carboxybiotinyl-L-lysine -> malonyl-CoA + a [BCCP dimer]-N6-biotinyl-L-lysine  (system)
   Genes: NQ560_RS13480 [WP_005333206.1]

3. biotin carboxylase;Biotin carboxylase, EC 6.3.4.14
   ATP + hydrogencarbonate + a [BCCP dimer]-N6-biotinyl-L-lysine -> ADP + H+ + phosphate + a [BCCP dimer]-N6-carboxybiotinyl-L-lysine  (system)
   Genes: accC [WP_005333162.1]